One subsystem of Model Exported from COBRA Toolbox (emilpaulitz/PCM), a genome-scale metabolic model of Arabidopsis thaliana: 3 reactions and 8 genes.

- NAD+ + NADPH ⇌ NADH + NADP+ in the chloroplast. NADPH:NAD+ oxidoreductase (EC 1.6.1.1, 1.6.1.2, 1.6.1.3), no gene assigned.
- H2O, water + NADP+ → NAD+ + Orthophosphate in the chloroplast. NADP+ 2'-phosphohydrolase (EC 3.1.3.108), encoded by GRMZM5G839422_T01.CDS or GRMZM2G110063_T01.CDS or GRMZM2G110063_T02.CDS. Evidence and GPR from Uniprot or BRENDA
- Adenosine 5-triphosphate + NADH → NADPH + Adenosine 5-diphosphate + H+, proton in the chloroplast. ATP:NADH 2'-phosphotransferase (EC 2.7.1.86), encoded by Potri.001G256100 or Potri.009G051500 or Potri.T085300 or Potri.011G104400 or Potri.T085900. Evidence and GPR from Uniprot or BRENDA

Subsystem: MetaCyc:NAD(P)/NADPH interconversion